28052.0 (lanl/friendlyNets): Reactions with no subsystem (part 2 of 2)
Organism: Lachnospira pectinoschiza
197 reactions and 170 genes.

reaction | equation | compartment | EC | gene rule | PMID
rxn00816_c0: Lactose galactohydrolase | LACT + H2O <-> Galactose + D-Glucose | cytosol | 3.2.1.108, 3.2.1.23 | WP_022501306.1 | -
rxn08129_c0: Amylomaltase (maltohexaose) | Maltose + Maltohexaose <-> Maltoheptaose + D-Glucose | cytosol | 2.4.1.25 | WP_055306819.1 | -
rxn11944_c0: Methyltransferase | Tetrahydropteroyltri-L-glutamate + S-Adenosyl-L-methionine -> 5-Methyltetrahydropteroyltri-L-glutamate + S-Adenosyl-homocysteine + H+ | cytosol | 2.1.1.- | WP_055306230.1 | -
rxn04046_c0: Cobalt-precorrin-2 C(20)-methyltransferase | S-Adenosyl-L-methionine + 2 H+ + Cobalt-precorrin 2 <-> S-Adenosyl-homocysteine + Cobalt-precorrin 3 | cytosol | 2.1.1.151 | WP_242858637.1 | -
rxn08308_c0: CDP-diacylglycerol synthetase (n-C14:1) | 1,2-ditetradec-7-enoyl-sn-glycerol 3-phosphate + CTP -> CDP-1,2-ditetradec-7-enoylglycerol + PPi + H+ | cytosol | 2.7.7.41 | WP_055307026.1 | -
rxn05733_c0: O3-acetyl-L-serine:thiosulfate 2-amino-2-carboxyethyltransferase (reducing, L-cysteine-forming) | H2S2O3 + O-Acetyl-L-serine + trdrd -> Acetate + Sulfite + H+ + L-Cysteine + trdox | cytosol | 2.5.1.47, 2.5.1.49 | WP_022502905.1 | -
rxn05390_c0: 7-methyl-3-hydroxy-octanoyl-ACP hydro-lyase | 7-methyl-3-hydroxy-octanoyl-ACP <-> 7-methyl-trans-oct-2-enoyl-ACP + H2O | cytosol | 4.2.1.0 | WP_022204252.1 | -
rxn10060_c0: NAD kinase (dTTP) | TTP + NAD -> dTDP + NADP + H+ | cytosol | 2.7.1.23 | WP_022503182.1 | -
rxn12638_c0: methionyl aminopeptidase | gly-pro-L + H2O -> Glycine + L-Proline | cytosol | - | WP_022501481.1 or WP_055177153.1 | -
rxn05248_c0: FACOAL150(anteiso) | fa4 + ATP + CoA -> fa4coa + PPi + AMP | cytosol | 6.2.1.3 | WP_055306768.1 or WP_055177498.1 or WP_055306857.1 | -
rxn10222_c0: isotetradecanoyl-phosphatidate cytidylyltransferase | 1,2-diisotetradecanoyl-sn-glycerol 3-phosphate + CTP -> CDP-1,2-diisotetradecanoylglycerol + PPi + H+ | cytosol | 2.7.7.41 | WP_055307026.1 | -
rxn08792_c0: lactate oxidation | L-Lactate + Ubiquinone-8 -> Ubiquinol-8 + Pyruvate | cytosol | 1.1.2.3 | WP_172678507.1 | -
rxn00460_c0: UTP:pyruvate 2-O-phosphotransferase | UTP + Pyruvate -> UDP + Phosphoenolpyruvate + H+ | cytosol | 2.7.1.40 | WP_022501169.1 | -
rxn05938_c0: pyruvate ferredoxin oxidoreductase | Reducedferredoxin + CO2 + Acetyl-CoA + H+ <-> Oxidizedferredoxin + CoA + Pyruvate | cytosol | 1.2.7.1 | WP_055307047.1 | -
rxn00411_c0: CTP:pyruvate 2-O-phosphotransferase | Pyruvate + CTP -> Phosphoenolpyruvate + H+ + CDP | cytosol | 2.7.1.40 | WP_022501169.1 | -
rxn02185_c0: 2-Acetolactate pyruvate-lyase (carboxylating) | Pyruvate + 2-Hydroxyethyl-ThPP -> TPP + ALCTT | cytosol | 2.2.1.6 | - | -
rxn03194_c0: (S)-2-Aceto-2-hydroxybutanoate pyruvate-lyase (carboxylating) | 2-Oxobutyrate + 2-Hydroxyethyl-ThPP <-> TPP + 2-Aceto-2-hydroxybutanoate | cytosol | 2.2.1.6 | WP_022502653.1 and WP_055307044.1 | -
rxn11274_c0: pyruvate carboxylase | H2O + ATP + CO2 + Pyruvate -> ADP + Phosphate + Oxaloacetate + 2 H+ | cytosol | - | - | -
rxn07193_c0: 3-(indol-3-yl)pyruvate:ferredoxin oxidoreductase (decarboxylating,CoA-indole-acetylating) | Indolepyruvate + CoA + Oxidizedferredoxin <-> S-2-(Indol-3-yl)acetyl-CoA + CO2 + Reducedferredoxin | cytosol | 1.2.7.8 | WP_055177499.1 or WP_055177500.1 | -
rxn03406_c0: Undecaprenyl-diphospho-N-acetylmuramoyl-(N-acetylglucosamine)- | Undecaprenyl-diphospho-N-acetylmuramoyl-(N-acetylglucosamine)-L-alanyl-D-glutamyl-L-lysyl-D-alanyl-D-alanine + ATP + NH3 -> Undecaprenyl-diphospho-N-acetylmuramoyl-(N-acetylglucosamine)-L-alanyl-D-glutaminyl-L-lysyl-D-alanyl-D-alanine + ADP + Phosphate + H+ | cytosol | 6.3.1.2 | WP_055307198.1 | -
rxn09562_c0: guanylate kinase (GMP:dATP) | H+ + dATP + GMP <-> GDP + dADP | cytosol | - | WP_055306660.1 | -
rxn05365_c0: 6-methyl-3-hydroxy-octanoyl-ACP hydro-lyase | 6-methyl-3-hydroxy-octanoyl-ACP <-> 6-methyl-trans-oct-2-enoyl-ACP + H2O | cytosol | 4.2.1.0 | WP_022204252.1 | -
rxn13784_c0: RNA transcription | -> RNA transcription | cytosol | - | (WP_055306855.1 or WP_055306854.1) and WP_055177335.1 and WP_022501715.1 and (WP_055307138.1 or WP_022503112.1) and WP_022501123.1 and (WP_055306855.1 or WP_055306854.1) and WP_055174483.1 | -
rxn08893_c0: murein D,D-carboxypeptidase (murein5p4p) (periplasm) | two linked disacharide pentapeptide and tetrapeptide murein units (uncrosslinked, middle of chain) + H2O <-> D-Alanine + two linked disacharide tetrapeptide murein units (uncrosslinked, middle of chain) | cytosol | 3.4.16.4 | WP_242858607.1 or WP_055306430.1 or WP_055306635.1 or WP_055306176.1 or WP_055177395.1 | -
rxn08890_c0: murein D,D-carboxypeptidase (murein5px4p) (periplasm) | two disacharide linked murein units, pentapeptide crosslinked tetrapeptide (A2pm->D-ala) (middle of chain) + H2O <-> D-Alanine + two disacharide linked murein units, tetrapeptide corsslinked tetrapeptide (A2pm->D-ala) (middle of chain) | cytosol | 3.4.16.4 | WP_242858607.1 or WP_055306430.1 or WP_055306635.1 or WP_055306176.1 or WP_055177395.1 | -
rxn10191_c0: D-alanine-poly(phosphoribitol) ligase | 45 ATP + 45 D-Alanine + Prenol-45n teichoic acid -> 45 PPi + 45 AMP + 90 H+ + Prenol-45n teichoic acid-alanine substituted | cytosol | 6.1.1.13 | - | -
rxn10318_c0: stearoyl-lipoteichoic acid synthesis (n=24), unlinked, D-alanine substituted | 24 ATP + 24 D-Alanine + Stearoyllipoteichoic acid (n=24), linked, unsubstituted -> 24 PPi + 24 AMP + 48 H+ + Stearoyllipoteichoic acid (n=24), linked, D-alanine substituted | cytosol | - | - | -
rxn08895_c0: murein D,D-endopeptidase (murein4px4p) (periplasm) | two disacharide linked murein units, tetrapeptide corsslinked tetrapeptide (A2pm->D-ala) (middle of chain) + H2O <-> two linked disacharide tetrapeptide murein units (uncrosslinked, middle of chain) | cytosol | - | WP_242858607.1 or WP_055306430.1 or WP_055306635.1 or WP_055306176.1 or WP_055177395.1 | -
rxn07980_c0: 3-hydroxyacyl-[acyl-carrier-protein] dehydratase (n-C18:1) | (R)-3-hydroxy-cis-vacc-11-enoyl-[acyl-carrier protein] <-> trans-3-cis-11-vacceoyl-[acyl-carrier protein] + H2O | cytosol | 4.2.1.61 | WP_022204252.1 | -
rxn08306_c0: CDP-diacylglycerol synthetase (n-C12:0) | 1,2-didodecanoyl-sn-glycerol 3-phosphate + CTP -> CDP-1,2-didodecanoylglycerol + PPi + H+ | cytosol | 2.7.7.41 | WP_055307026.1 | -
rxn12643_c0: aminopeptidase | Ala-Leu + H2O -> L-Leucine + L-Alanine | cytosol | 3.4.13.18 | WP_022501481.1 or WP_055177153.1 | -
rxn05251_c0: FACOAL170(anteiso) | fa12 + ATP + CoA -> fa12coa + PPi + AMP | cytosol | 6.2.1.3 | WP_055306768.1 or WP_055177498.1 or WP_055306857.1 | -
rxn13782_c0: Protein biosynthesis | -> Protein biosynthesis | cytosol | - | WP_055307083.1 or WP_022501278.1 or (WP_055306745.1 and (WP_055146916.1 or WP_055306795.1 or WP_055307189.1) and WP_055306988.1 and WP_022205046.1 and WP_022502768.1 and WP_022501276.1 and WP_055177134.1 and WP_022205379.1 and WP_022204428.1 and WP_022204430.1 and WP_055174425.1 and WP_005539624.1 and WP_012738585.1 and WP_022502285.1 and WP_022502393.1 and WP_022204422.1 and WP_022501116.1 and (WP_022502252.1 or WP_055176409.1) and WP_055177147.1 and WP_022501712.1 and WP_021867234.1 and WP_055177138.1 and WP_022203557.1 and WP_055306773.1 and WP_022501117.1 and WP_055177126.1 and WP_055306084.1 and WP_055306679.1 and WP_022501560.1 and WP_022501132.1 and WP_055176403.1 and WP_022203928.1 and WP_022501466.1 and WP_055174133.1 and WP_055177131.1 and WP_022502781.1 and WP_022204433.1 and WP_055306922.1 and WP_022501129.1 and WP_022501728.1 and WP_055306849.1 and WP_055175979.1 and WP_012738549.1 and WP_172677778.1 and WP_055177144.1 and WP_055174350.1 and WP_022502078.1 and WP_022501133.1 and WP_022501722.1 and WP_022501277.1 and WP_022501131.1 and WP_022204432.1 and WP_022501469.1 and WP_082421663.1 and WP_055177101.1 and WP_055306145.1 and WP_022502035.1 and WP_022501130.1 and WP_022501122.1 and WP_022501124.1 and WP_055306435.1 and WP_022502599.1 and WP_055306577.1 and WP_022501573.1 and WP_022503216.1 and WP_022432687.1 and WP_055177141.1 and WP_022501192.1 and WP_012738580.1 and WP_022205377.1 and WP_022204434.1) or WP_022501275.1 or WP_055173977.1 | -
rxn09176_c0: polyphosphate kinase | ATP + Phosphate <-> ADP + PPi | cytosol | 2.7.4.1 | WP_242858627.1 | -
rxn03269_c0: dTDP-6-deoxy-L-mannose:NADP+ 4-oxidoreductase | GDP-L-rhamnose + NADP <-> GDP-4-oxo-L-rhamnose + NADPH + H+ | cytosol | 1.1.1.133 | WP_022503202.1 or WP_055176861.1 | -
rxn08310_c0: CDP-diacylglycerol synthetase (n-C16:1) | 1,2-dihexadec-9-enoyl-sn-glycerol 3-phosphate + CTP -> CDP-1,2-dihexadec-9-enoylglycerol + PPi + H+ | cytosol | 2.7.7.41 | WP_055307026.1 | -
rxn10224_c0: anteisopentadecanoyl-phosphatidate cytidylyltransferase | 1,2-dianteisopentadecanoyl-sn-glycerol 3-phosphate + CTP -> PPi + H+ + CDP-1,2-dianteisopentadecanoylglycerol | cytosol | 2.7.7.41 | WP_055307026.1 | -
rxn08073_c0: N-Acetyl-D-glucosamine(anhydrous)N-Acetylmuramyl-tripeptide amidase | N-Acetyl-D-glucosamine(anhydrous)N-Acetylmuramyl-tripeptide + H2O <-> L-alanine-D-glutamate-meso-2,6-diaminoheptanedioate + N-Acetyl-D-glucosamine(anhydrous)N-Acetylmuramic acid | cytosol | - | WP_055306729.1 or WP_082421489.1 or WP_055306195.1 | -
rxn08123_c0: anhydrous-N-Acetylmuramyl-tripeptide amidase | 1,6-anhydrous-N-Acetylmuramyl-tripeptide + H2O <-> 1,6-anhydrous-N-Acetylmuramate + L-alanine-D-glutamate-meso-2,6-diaminoheptanedioate | cytosol | - | WP_055306729.1 or WP_082421489.1 or WP_055306195.1 | -
rxn08124_c0: anhydrous-N-Acetylmuramyl-tetrapeptide amidase | 1,6-anhydrous-N-Acetylmuramyl-tetrapeptide + H2O <-> L-alanine-D-glutamate-meso-2,6-diaminoheptanedioate-D-alanine + 1,6-anhydrous-N-Acetylmuramate | cytosol | - | WP_055306729.1 or WP_082421489.1 or WP_055306195.1 | -
rxn08076_c0: N-Acetyl-D-glucosamine(anhydrous)N-Acetylmuramyl-tetrapeptide amidase | N-Acetyl-D-glucosamine(anhydrous)N-Acetylmuramyl-tetrapeptide + H2O <-> L-alanine-D-glutamate-meso-2,6-diaminoheptanedioate-D-alanine + N-Acetyl-D-glucosamine(anhydrous)N-Acetylmuramic acid | cytosol | - | WP_055306729.1 or WP_082421489.1 or WP_055306195.1 | -
rxn08847_c0: Lysophospholipase L2 (2-acylglycerophosphoglycerol, n-C14:1) | 2-Acyl-sn-glycero-3-phosphoglycerol tetradec-7-enoyl + H2O -> H+ + Glycerophosphoglycerol + tetradecenoate | cytosol | 3.1.1.5 | WP_022502571.1 | -
rxn08380_c0: 1-Deoxy-D-xylulose kinase | 1-Deoxy-D-xylulose + ATP -> ADP + H+ + 1-deoxy-D-xylulose5-phosphate | cytosol | 2.7.1.- | WP_022501149.1 | -
rxn08089_c0: 1-octadec-7-enoyl-sn-glycerol 3-phosphate O-acyltransferase (n-C18:1) | Octadecenoyl-ACP + H+ + 1-octadec-11-enoyl-sn-glycerol 3-phosphate -> 1,2-dioctadec-11-enoyl-sn-glycerol 3-phosphate + ACP | cytosol | 2.3.1.51 | WP_055307081.1 | -
rxn08312_c0: CDP-diacylglycerol synthetase (n-C18:1) | CTP + 1,2-dioctadec-11-enoyl-sn-glycerol 3-phosphate -> PPi + H+ + CDP-1,2-dioctadec-11-enoylglycerol | cytosol | 2.7.7.41 | WP_055307026.1 | -
rxn05402_c0: 13-methyl-3-hydroxy-tetra-decanoyl-ACP hydro-lyase | 13-methyl-3-hydroxy-tetra-decanoyl-ACP <-> 13-methyl-trans-tetra-dec-2-enoyl-ACP + H2O | cytosol | 4.2.1.0 | WP_022204252.1 | -
rxn10221_c0: anteisoheptadecanoyl-phosphatidate cytidylyltransferase | 1,2-dianteisoheptadecanoyl-sn-glycerol 3-phosphate + CTP -> CDP-1,2-dianteisoheptadecanoylglycerol + PPi + H+ | cytosol | 2.7.7.41 | WP_055307026.1 | -
rxn07979_c0: 3-hydroxyacyl-[acyl-carrier-protein] dehydratase (n-C18:0) | R-3-Hydroxyoctadecanoyl-acyl-carrierprotein- <-> trans-octadec-2-enoyl-[acyl-carrier protein] + H2O | cytosol | 4.2.1.61 | WP_022204252.1 | -
rxn05460_c0: 3-Oxooctodecanoyl-ACP:malonyl-[acyl-carrier-protein] C-acyltransferase (decarboxylating) | hexadecanoyl-acp + Malonyl-acyl-carrierprotein- -> CO2 + ACP + 3-Oxooctodecanoyl-ACP | cytosol | 2.3.1.0 | WP_090140106.1 | -
rxn05461_c0: 3-Hydroxyoctodecanoyl-ACP:NADP+ oxidoreductase | 3-Oxooctodecanoyl-ACP + NADPH + H+ <-> 3-Hydroxyoctodecanoyl-ACP + NADP | cytosol | 1.1.1.0 | WP_055176620.1 | -
rxn05462_c0: trans-Octodec-2-enoyl-ACP hydro-lyase | 3-Hydroxyoctodecanoyl-ACP <-> trans-Octodec-2-enoyl-ACP + H2O | cytosol | 4.2.1.0 | WP_022204252.1 | -
rxn08793_c0: L-Lactate dehydrogenase (menaquinone) | Menaquinone 8 + L-Lactate -> Menaquinol 8 + Pyruvate | cytosol | 1.1.2.3 | WP_172678507.1 | -
rxn05394_c0: 9-methyl-3-hydroxy-decanoyl-ACP hydro-lyase | 9-methyl-3-hydroxy-decanoyl-ACP <-> 9-methyl-trans-dec-2-enoyl-ACP + H2O | cytosol | 4.2.1.0 | WP_022204252.1 | -
rxn00559_c0: D-mannose-6-phosphate aldose-ketose-isomerase | D-mannose-6-phosphate <-> D-fructose-6-phosphate | cytosol | 5.3.1.8 | WP_082437156.1 | -
rxn00558_c0: D-glucose-6-phosphate aldose-ketose-isomerase | D-glucose-6-phosphate <-> D-fructose-6-phosphate | cytosol | 5.3.1.9 | WP_055306914.1 | -
rxn08840_c0: Lysophospholipase L2 (2-acylglycerophosphoethanolamine, n-C14:1) | 2-Acyl-sn-glycero-3-phosphoethanolamine tetradec-7-enoyl + H2O -> H+ + Glycerophosphoethanolamine + tetradecenoate | cytosol | 3.1.1.5 | WP_022502571.1 | -
rxn05247_c0: FACOAL140(ISO) | fa1 + ATP + CoA -> fa1coa + PPi + AMP | cytosol | 6.2.1.3 | WP_055306768.1 or WP_055177498.1 or WP_055306857.1 | -
rxn08309_c0: CDP-diacylglycerol synthetase (n-C16:0) | 1,2-dihexadecanoyl-sn-glycerol 3-phosphate + CTP -> PPi + H+ + CDP-1,2-dihexadecanoylglycerol | cytosol | 2.7.7.41 | WP_055307026.1 | -
rxn03892_c0: PPTT | Isopentenyldiphosphate + pendp -> PPi + H+ + all-trans-Hexaprenyl diphosphate | cytosol | 2.5.1.-, 2.5.1.33 | WP_022502174.1 | -
rxn03891_c0: trans-hexaprenyltranstransferase | Isopentenyldiphosphate + all-trans-Hexaprenyl diphosphate -> all-trans-Heptaprenyl diphosphate + PPi + H+ | cytosol | 2.5.1.-, 2.5.1.30 | WP_022502174.1 | -
rxn12008_c0: rxn12008 | Isopentenyldiphosphate + all-trans-Heptaprenyl diphosphate -> Farnesylfarnesylgeraniol + PPi + H+ | cytosol | 2.5.1.- | - | -
rxn05252_c0: FACOAL170(ISO) | fa11 + ATP + CoA -> fa11coa + PPi + AMP | cytosol | 6.2.1.3 | WP_055306768.1 or WP_055177498.1 or WP_055306857.1 | -
rxn08808_c0: Lysophospholipase L1 (2-acylglycerophosphoethanolamine, n-C18:0) (periplasm) | H2O + H+ + L-2-Lysophosphatidylethanolamine -> Glycerophosphoethanolamine + ocdca | cytosol | 3.1.1.5 | WP_022502571.1 | -
rxn05249_c0: FACOAL150(ISO) | fa3 + ATP + CoA -> fa3coa + PPi + AMP | cytosol | 6.2.1.3 | WP_055306768.1 or WP_055177498.1 or WP_055306857.1 | -
rxn10223_c0: isopentadecanoyl-phosphatidate cytidylyltransferase | 1,2-diisopentadecanoyl-sn-glycerol 3-phosphate + CTP -> PPi + H+ + CDP-1,2-diisopentadecanoylglycerol | cytosol | 2.7.7.41 | WP_055307026.1 | -
rxn08819_c0: Lysophospholipase L2 (2-acylglycerophosphotidate, n-C14:1) | 2-tetradec-7-enoyl-sn-glycerol 3-phosphate + H2O -> 2 H+ + Glycerol-3-phosphate + tetradecenoate | cytosol | 3.1.1.5 | WP_022502571.1 | -
rxn08898_c0: murein D,D-endopeptidase (murein4px4px4p) (periplasm) | three disacharide linked murein units (tetrapeptide crosslinked tetrapeptide (A2pm->D-ala) & tetrapeptide corsslinked tetrapeptide (A2pm->D-ala)) (middle of chain) + H2O <-> three disacharide linked murein units (tetrapeptide crosslinked tetrapeptide (A2pm->D-ala), one uncrosslinked tetrapaptide) (middle of chain) | cytosol | - | WP_242858607.1 or WP_055306430.1 or WP_055306635.1 or WP_055306176.1 or WP_055177395.1 | -
rxn03409_c0: Undecaprenyl-diphospho-N-acetylmuramoyl-(N-acetylglucosamine)- | ATP + NH3 + Undecaprenyl-diphospho-N-acetylmuramoyl--N-acetylglucosamine-L-ala-D-glu-meso-2-6-diaminopimeloyl-D-ala-D-ala -> Undecaprenyl-diphospho-N-acetylmuramoyl-(N-acetylglucosamine)-L-alanyl-D-glutaminyl-meso-2,6-diaminopimeloyl-D-alanyl-D-alanine + ADP + Phosphate + H+ | cytosol | 6.3.1.2 | WP_055307198.1 | -
rxn08942_c0: Maltodextrin phosphorylase (maltohexaose) | Phosphate + Maltohexaose <-> Glucose-1-phosphate + Maltopentaose | cytosol | - | WP_022501257.1 | -
rxn08941_c0: Maltodextrin phosphorylase (maltopentaose) | Maltopentaose + Phosphate <-> Glucose-1-phosphate + Maltotetraose | cytosol | - | WP_022501257.1 | -
rxn05740_c0: 1,4-alpha-glucan-branching enzyme | Phosphate + Glycogen <-> Glucose-1-phosphate + glycogen(n-1) | cytosol | - | WP_022501257.1 | -
rxn08615_c0: glycogen synthase (ADPGlc) | glycogen(n-1) + ADPglucose <-> Glycogen + ADP | cytosol | 2.4.1.21 | WP_022503188.1 | -
rxn07977_c0: 3-hydroxyacyl-[acyl-carrier-protein] dehydratase (n-C14:1) | (R)-3-hydroxy-cis-myristol-7-eoyl-[acyl-carrier protein] <-> trans-3-cis-7-myristoleoyl-[acyl-carrier protein] + H2O | cytosol | 4.2.1.61 | WP_022204252.1 | -
rxn09296_c0: hydrogen peroxide reductase (thioredoxin) | H2O2 + trdrd -> 2 H2O + trdox | cytosol | 1.11.1.- | WP_005604299.1 | -
rxn00950_c0: Cystathionine L-homocysteine-lyase (deaminating) | Cystathionine + H2O -> NH3 + Pyruvate + Homocysteine | cytosol | 4.4.1.8 | WP_055173971.1 | -
rxn08131_c0: 4-amino-2-methyl-5-phosphomethylpyrimidine synthetase | H2O + NAD + AIR <-> NADH + 2 Formate + 4 H+ + 4-Amino-5-phosphomethyl-2-methylpyrimidine | cytosol | - | WP_055174054.1 | -
rxn10220_c0: isoheptadecanoyl-phosphatidate cytidylyltransferase | 1,2-diisoheptadecanoyl-sn-glycerol 3-phosphate + CTP -> PPi + H+ + CDP-1,2-diisoheptadecanoylglycerol | cytosol | 2.7.7.41 | WP_055307026.1 | -
rxn00104_c0: polyphosphate kinase | ATP + PPi + H+ <-> ADP + Triphosphate | cytosol | 2.7.4.1 | WP_242858627.1 | -
rxn10052_c0: adenylate kinase (Inorganic triphosphate) | Triphosphate + AMP <-> ADP + PPi | cytosol | - | WP_055306847.1 | -
rxn04132_c0: rxn04132 | 5-Hydroxyisourate + H2O -> CO2 + H+ + (R)-Allantoin | cytosol | - | - | -
rxn04133_c0: rxn04133 | H2O + 5-Hydroxyisourate -> Allantoin + CO2 + H+ | cytosol | - | - | -
rxn23589_c0: RXN-13329 | NH3 + Glyoxalate -> H2O + Iminoglycine | cytosol | - | - | -
rxn08502_e0: enterobactin Fe(III) binding (spontaneous) | Enterobactin + fe3 -> Fe-enterochlin | extracellular space | - | - | -
rxn02898_c0: O-Succinylbenzoyl-CoA 1,4-dihydroxy-2-naphthoate-lyase | Succinylbenzoyl-CoA -> CoA + 1-4-Dihydroxy-2-naphthoate | cytosol | 4.1.3.36 | - | -
rxn10197_c0: TECA4S | 30 UDP-N-acetyl-D-galactosamine + H2O + 30 UDP-glucose -> 30 UDP + 30 H+ + 30 UMP + tcam | cytosol | - | - | -
rxn12868_c0: Biotin synthase | H2O + ATP + 2 NAD + H2S + Dethiobiotin -> 2 NADH + PPi + AMP + 3 H+ + BIOT | cytosol | - | - | -
rxn10282_c0: stearoyl-UDP-glucosyltransferase (monoglucosyl) | 1,2-Diacyl-sn-glycerol dioctadecanoyl + UDP-glucose -> Monoglucosyl-1,2 distearoylglycerol + UDP | cytosol | - | - | -
rxn10273_c0: stearoyl-UDP-glucosyltransferase (diglucosyl) | UDP-glucose + Monoglucosyl-1,2 distearoylglycerol -> UDP + Diglucosyl-1,2 distearoylglycerol | cytosol | - | - | -
rxn10291_c0: stearoyl-lipoteichoic acid synthesis (n=24), linked, unsubstituted | Diglucosyl-1,2 distearoylglycerol + 24 CDPglycerol -> 24 CMP + 24 H+ + Stearoyllipoteichoic acid (n=24), linked, unsubstituted | cytosol | 2.7.8.12 | - | -
rxn10309_c0: stearoyl-lipoteichoic acid synthesis (n=24), linked, N-acetylglucosamine substituted | 24 UDP-N-acetylglucosamine + Stearoyllipoteichoic acid (n=24), linked, unsubstituted -> 24 UDP + Stearoyllipoteichoic acid (n=24), linked, N-acetyl-D-glucosamine | cytosol | 2.7.8.- | - | -
rxn10300_c0: stearoyl-lipoteichoic acid synthesis (n=24), linked, glucose substituted | 24 UDP-glucose + Stearoyllipoteichoic acid (n=24), linked, unsubstituted -> 24 UDP + Stearoyllipoteichoic acid (n=24), linked, glucose substituted | cytosol | 2.4.1.52 | - | -
rxn08528_c0: fumarate reductase | Fumarate + 2-Demethylmenaquinol 8 -> Succinate + 2-Demethylmenaquinone 8 | cytosol | 1.3.99.1 | - | -
rxn08299_c0: diacylglycerol kinase (n-C18:0) | ATP + 1,2-Diacyl-sn-glycerol dioctadecanoyl -> ADP + 1,2-dioctadecanoyl-sn-glycerol 3-phosphate | cytosol | 2.7.1.107 | - | -
rxn08311_c0: CDP-diacylglycerol synthetase (n-C18:0) | 1,2-dioctadecanoyl-sn-glycerol 3-phosphate + CTP -> CDP-1,2-dioctadecanoylglycerol + PPi + H+ | cytosol | 2.7.7.41 | WP_055307026.1 | -
rxn00137_c0: Adenosine 3',5'-bisphosphate 3'-phosphohydrolase | H2O + Adenosine 3-5-bisphosphate -> Phosphate + AMP | cytosol | 3.1.3.7 | - | -
rxn10192_c0: CDP-glycerol:poly(glycerophosphate) glycerophosphotransferase | 45 CDPglycerol + N-Acetyl-beta-D-mannosaminyl-1,4-N-acetyl-D- glucosaminyldiphosphoundecaprenol -> 45 CMP + 45 H+ + Prenol-45n teichoic acid | cytosol | 2.7.8.12 | - | -
rxn10193_c0: Poly(glycerol-phosphate) alpha-glucosyltransferase | 45 UDP-glucose + Prenol-45n teichoic acid -> 45 UDP + Prenol-45n teichoic acid-glucose substituted | cytosol | 2.4.1.52 | - | -
rxn10095_c0: 4-amino-2-methyl-5-phosphomethylpyrimidine synthetase | H2O + AIR -> 2 Formate + 4 H+ + 4-Amino-5-phosphomethyl-2-methylpyrimidine | cytosol | - | - | -
rxn30917_c0: RXN-7678 | NADP + Chlorophyll b -> NADPH + O2 + 7(1)-Hydroxychlorophyll a | cytosol | - | - | -
rxn06672_c0: biotin-carboxyl-carrier-protein:carbon-dioxide ligase (ADP-forming) | H2CO3 + Holo-[carboxylase] + ATP -> Carboxybiotin-carboxyl-carrier protein + ADP + Phosphate + H+ | cytosol | 6.3.4.14 | WP_022204251.1 and WP_055307191.1 and WP_055176063.1 | -
rxn06673_c0: Acetyl-CoA:carbon-dioxide ligase (ADP-forming) | Acetyl-CoA + Carboxybiotin-carboxyl-carrier protein -> Malonyl-CoA + Holo-[carboxylase] | cytosol | 6.4.1.2 | WP_055174514.1 and (WP_055306704.1 or WP_055174514.1) | -
rxn06526_c0: protein-dithiol:NADP+ oxidoreductase | Protein dithiol + NADP <-> Protein disulfide + NADPH + H+ | cytosol | 1.8.1.8 | WP_055306718.1 | -
rxn06991_c0: (E)-4-hydroxy-3-methylbut-2-en-1-yl-diphosphate:protein-disulfide | H2O + 1-Hydroxy-2-methyl-2-butenyl 4-diphosphate + Protein disulfide -> 2-C-methyl-D-erythritol2-4-cyclodiphosphate + Protein dithiol | cytosol | 1.17.4.3 | - | -